One subsystem of AGORA2 Streptococcus agalactiae GB00867, a genome-scale metabolic model of Streptococcus agalactiae GB00867, version 2.01: 24 reactions and 30 genes.

1. homoserine O-trans-acetylase, EC 2.3.1.31
   Acetyl-CoA + L-homoserine <=> O-Acetyl-L-homoserine + CoA  (cytosol)
   MetaNetX MNXR3046

2. O-Acetyl-L-homoserine acetate-lyase, EC 2.5.1.49
   O-Acetyl-L-homoserine + Reduced thioredoxin + thiosulfate(2-) <=> Acetate + H+ + L-homocysteine + Sulfite + Oxidized thioredoxin  (cytosol)
   MetaNetX MNXR93985

3. cysteine synthase (Thiosulfate), EC 2.5.1.47
   O-Acetyl-L-serine + Reduced thioredoxin + thiosulfate(2-) <=> Acetate + L-cysteine + H+ + Sulfite + Oxidized thioredoxin  (cytosol)
   Genes: SAG0342_RS119910
   MetaNetX MNXR82091

4. Cysteine Desulfhydrase, EC 4.4.1.1
   L-cysteine + H2O => Hydrogen sulfide + Ammonium + Pyruvate  (cytosol)
   Genes: WP_000568323.1 or SAG0342_RS117510
   MetaNetX MNXR82085

5. cysteine synthase, EC 2.5.1.47
   O-Acetyl-L-serine + Hydrogen sulfide => Acetate + L-cysteine + H+  (cytosol)
   Genes: 1154933.3.117_5.peg
   MetaNetX MNXR30965

6. 3-sulfolactate bisulfite-lyase
   3-Sulfolactate <=> H+ + Pyruvate + Sulfite  (cytosol)
   Genes: SAG0342_RS117005 or gloA

7. 3-Mercaptopyruvate:Cyanide Sulfurtransferase, EC 2.8.1.2
   3-mercaptopyruvate + Sulfite => Pyruvate + thiosulfate(2-)  (cytosol)
   Genes: WP_000009965.1 or SAG0342_RS116390
   Rhea 21743; KEGG R03105

8. L-methionine-S-oxide reductase, reversible, EC 1.8.4.13, 1.8.4.14
   L-Methionine Sulfoxide + Reduced thioredoxin <=> H2O + L-methionine + Oxidized thioredoxin  (cytosol)
   Genes: SAG0342_RS116880
   MetaNetX MNXR83306

9. Methionine Adenosyltransferase, EC 2.5.1.6
   ATP + H2O + L-methionine => S-Adenosyl-L-methionine + phosphate + Diphosphate  (cytosol)
   Genes: SAG0342_RS113955
   Rhea 21083; KEGG R00177; MetaNetX MNXR101407

10. Methyltransferase, EC 2.1.1.-
   5 Methyltetrahydropteroyltri L glutamate + S-Adenosyl-L-homocysteine + H+ <=> S-Adenosyl-L-methionine + Tetrahydropteroyltri L glutamate  (cytosol)
   Genes: SAG0342_RS112410 or WP_000241563.1
   MetaNetX MNXR29256

11. S-adenosyl-L-methionine:S-adenosyl-L-methionine 3-amino-3-carboxypropyltransferase
   3 S-Adenosyl-L-methionine <=> 3 5-Methylthioadenosine + 4 H+ + Nicotianamine  (cytosol)
   Genes: SAG0342_RS119910

12. homocysteine S-methyltransferase, EC 2.1.1.10
   S-Adenosyl-L-methionine + L-homocysteine => S-Adenosyl-L-homocysteine + H+ + L-methionine  (cytosol)
   Genes: 1154933.3.20.peg
   MetaNetX MNXR2929

13. Adenosylhomocysteinase, EC 3.3.1.1
   S-Adenosyl-L-homocysteine + H2O <=> Adenosine + L-homocysteine  (cytosol)
   Genes: WP_000128167.1 or SAG0342_RS118280 or WP_000158743.1
   MetaNetX MNXR578

14. Cystathionine Beta-Synthase, EC 4.2.1.22
   L-homocysteine + L-serine => L-cystathionine + H2O  (cytosol)
   Genes: 1154933.3.117_5.peg
   Rhea 10115; KEGG R01290; MetaNetX MNXR97019

15. cystathionine b-lyase, EC 4.4.1.8
   L-cystathionine + H2O => L-homocysteine + Ammonium + Pyruvate  (cytosol)
   Genes: 1154933.3.599_18.peg
   MetaNetX MNXR93712

16. Homocysteine Methyltransferase, EC 2.1.1.10
   L-homocysteine + S-Methyl-L-methionine => H+ + 2 L-methionine  (cytosol)
   Genes: WP_000532330.1 or SAG0342_RS120390
   MetaNetX MNXR2930

17. 5-MethyltetrahydrofolateL-homocysteine S-methyltransferase, EC 2.1.1.13
   5-Methyltetrahydrofolate + L-homocysteine <=> H+ + L-methionine + 5,6,7,8-Tetrahydrofolate  (cytosol)
   MetaNetX MNXR3495

18. 5 methyltetrahydropteroyltriglutamate homocysteine S methyltransferase, EC 2.1.1.14
   5 Methyltetrahydropteroyltri L glutamate + L-homocysteine => L-methionine + Tetrahydropteroyltri L glutamate  (cytosol)
   Genes: 1154933.3.1674_18.peg
   MetaNetX MNXR7613

19. S-adenosylhomocysteine nucleosidase reversible, EC 3.2.2.9
   S-Adenosyl-L-homocysteine + H2O <=> Adenine + S-Ribosyl-L-homocysteine  (cytosol)
   Genes: SAG0342_RS117725 and SAG0342_RS117725
   MetaNetX MNXR579

20. S-ribosylhomocysteine cleavage enzyme, EC 4.4.1.21
   S-Ribosyl-L-homocysteine => 4,5-dihydroxy-2,3-pentanedione + L-homocysteine  (cytosol)
   Genes: SAG0342_RS119775 or WP_000159885.1
   MetaNetX MNXR4623

21. 3-Mercaptolactate:NAD+ Oxidoreductase, EC 1.1.1.27
   3-Mercaptolactate + NAD+ <=> H+ + 3-mercaptopyruvate + NADH  (cytosol)
   Genes: WP_000197052.1 or SAG0342_RS113480 or QOR44_RS04470 or SAG0342_RS111410
   MetaNetX MNXR69411

22. 3-Mercaptopyruvate Sulfurtransferase, EC 2.8.1.2
   hydrogen cyanide + 3-mercaptopyruvate => H+ + Pyruvate + thiocyanate  (cytosol)
   Genes: SAG0342_RS116390 or WP_000009965.1
   KEGG R03106; MetaNetX MNXR101422

23. Serine acetyltransferase (EC 2.3.1.30)
   Acetyl-CoA + L-serine => O-Acetyl-L-serine + CoA  (cytosol)
   Genes: 1154933.3.1147_1.peg
   MetaNetX MNXR4808

24. L-Serine Ammonia-Lyase Ec:4.3.1.17
   L-serine => Ammonium + Pyruvate  (cytosol)
   Genes: SAG0342_RS115595 and SAG0342_RS115600
   MetaNetX MNXR84190

Subsystem: Methionine and cysteine metabolism